One subsystem of bin_007 (David-Lee86/min-com-choc), a genome-scale metabolic model of an organism or community that the file does not name: 12 reactions and 11 genes.

1. Acyl-[acyl-carrier-protein]:malonyl-[acyl-carrier-protein]
   an acetyl-[acp] + a malonyl-[acp] + H+ => a soluble [acyl-carrier protein] + an acetoacetyl-[acp] + CO2  (cytosol)
   Genes: (bin_007_contig17_92213_93160_+) or (bin_007_contig28_342527_343759_+)

2. acetoacetyl-[acyl-carrier protein] reductase
   an acetoacetyl-[acp] + NADPH + H+ => a (3R)-3-hydroxybutanoyl-[acp] + NADP+  (cytosol)
   Genes: (bin_007_contig28_341137_341286_+) or (bin_007_contig3_16134_16865_-) or (bin_007_contig30_224069_224992_-) or (bin_007_contig17_88019_88765_-) or (bin_007_contig30_119799_120590_-) or (bin_007_contig14_306336_307352_-) or (bin_007_contig28_341283_341744_+)

3. (3R)-3-hydroxybutanoyl-[acyl-carrier-protein] hydratase
   a (3R)-3-hydroxybutanoyl-[acp] => H2O + a (2E)-but-2-enoyl-[acp]  (cytosol)
   Genes: bin_007_contig27_299355_299828_+

4. crotonyl-[acyl-carrier protein] reductase (NADP)
   a (2E)-but-2-enoyl-[acp] + NADPH + H+ => a butanoyl-[acp] + NADP+  (cytosol)
   Genes: bin_007_contig26_90974_92092_-

5. 3-oxo-hexanoyl-[acyl-carrier protein] synthase
   a butanoyl-[acp] + a malonyl-[acp] + H+ => a 3-oxohexanoyl-[acp] + CO2 + a soluble [acyl-carrier protein]  (cytosol)
   Genes: (bin_007_contig17_92213_93160_+) or (bin_007_contig28_342527_343759_+)

6. 3-hydroxyhexanoyl-[acyl-carrier protein] reductase
   a 3-oxohexanoyl-[acp] + NADPH + H+ => a (3R)-3-hydroxyhexanoyl-[acp] + NADP+  (cytosol)
   Genes: (bin_007_contig28_341137_341286_+) or (bin_007_contig3_16134_16865_-) or (bin_007_contig30_224069_224992_-) or (bin_007_contig17_88019_88765_-) or (bin_007_contig30_119799_120590_-) or (bin_007_contig14_306336_307352_-) or (bin_007_contig28_341283_341744_+)

7. (3R)-3-Hydroxybutanoyl-[acyl-carrier-protein] hydro-lyase
   a (3R)-3-hydroxyhexanoyl-[acp] => a (2E)-hex-2-enoyl-[acp] + H2O  (cytosol)
   Genes: bin_007_contig27_299355_299828_+

8. trans hex-2-enoyl-[acp] reductase
   a (2E)-hex-2-enoyl-[acp] + NADPH + H+ => a hexanoyl-[acp] + NADP+  (cytosol)
   Genes: bin_007_contig26_90974_92092_-

9. 3-oxo-octanoyl-[acyl-carrier protein] synthase
   a hexanoyl-[acp] + a malonyl-[acp] + H+ => a 3-oxooctanoyl-[acp] + CO2 + a soluble [acyl-carrier protein]  (cytosol)
   Genes: (bin_007_contig17_92213_93160_+) or (bin_007_contig28_342527_343759_+)

10. 3-oxo-octanoyl-[acyl-carrier protein] reductase
   a 3-oxooctanoyl-[acp] + NADPH + H+ => a (3R)-3-hydroxyoctanoyl-[acp] + NADP+  (cytosol)
   Genes: (bin_007_contig28_341137_341286_+) or (bin_007_contig3_16134_16865_-) or (bin_007_contig30_224069_224992_-) or (bin_007_contig17_88019_88765_-) or (bin_007_contig30_119799_120590_-) or (bin_007_contig14_306336_307352_-) or (bin_007_contig28_341283_341744_+)

11. (3R)-3-hydroxyoctanoyl-[acyl-carrier protein] hydro-lyase (oct-2-enoyl-[acyl-carrier protein]-forming)
   a (3R)-3-hydroxyoctanoyl-[acp] => a (2E)-oct-2-enoyl-[acp] + H2O  (cytosol)
   Genes: bin_007_contig27_299355_299828_+

12. trans oct-2-enoyl-[acyl-carrier protein] reductase
   a (2E)-oct-2-enoyl-[acp] + NADPH + H+ => an octanoyl-[acp] + NADP+  (cytosol)
   Genes: bin_007_contig26_90974_92092_-

Genes: bin_007_contig28_341137_341286_+, bin_007_contig3_16134_16865_-, bin_007_contig30_224069_224992_-, bin_007_contig17_88019_88765_-, bin_007_contig30_119799_120590_-, bin_007_contig14_306336_307352_-, bin_007_contig28_341283_341744_+, bin_007_contig17_92213_93160_+, bin_007_contig28_342527_343759_+, bin_007_contig27_299355_299828_+, bin_007_contig26_90974_92092_-

Subsystem: octanoyl-[acyl-carrier protein] biosynthesis (mitochondria, yeast)